Cardiolipin Biosynthesis CL(16:0/16:0/18:0/18:0) (SMP0092447, PW093468)

Organism: Rattus norvegicus
Category: Metabolic

Description:
Cardiolipin (CL) is an important component of the inner mitochondrial membrane where it constitutes about 20% of the total lipid composition. It is essential for the optimal function of numerous enzymes that are involved in mitochondrial energy metabolism (Wikipedia). Cardiolipin biosynthesis occurs mainly in the mitochondria, but there also exists an alternative synthesis route for CDP-diacylglycerol that takes place in the endoplasmic reticulum. This second route may supplement this pathway. All membrane-localized enzymes are coloured dark green in the image. First, dihydroxyacetone phosphate (or glycerone phosphate) from glycolysis is used by the cytosolic enzyme glycerol-3-phosphate dehydrogenase [NAD(+)] to synthesize sn-glycerol 3-phosphate. Second, the mitochondrial outer membrane enzyme glycerol-3-phosphate acyltransferase esterifies an acyl-group to the sn-1 position of sn-glycerol 3-phosphate to form 1-acyl-sn-glycerol 3-phosphate (lysophosphatidic acid or LPA). Third, the enzyme 1-acyl-sn-glycerol-3-phosphate acyltransferase converts LPA into phosphatidic acid (PA or 1,2-diacyl-sn-glycerol 3-phosphate) by esterifying an acyl-group to the sn-2 position of the glycerol backbone. PA is then transferred to the inner mitochondrial membrane to continue cardiolipin synthesis. Fourth, magnesium-dependent phosphatidate cytidylyltransferase catalyzes the conversion of PA into CDP-diacylglycerol. Fifth, CDP-diacylglycerol--glycerol-3-phosphate 3-phosphatidyltransferase synthesizes phosphatidylglycerophosphate (PGP). Sixth, phosphatidylglycerophosphatase and protein-tyrosine phosphatase dephosphorylates PGP to form phosphatidylglycerol (PG). Last, cardiolipin synthase catalyzes the synthesis of cardiolipin by transferring a phosphatidyl group from a second CDP-diacylglycerol to PG. It requires a divalent metal cation cofactor.

Proteins:
Phosphatidate cytidylyltransferase (Cds2, G3V8W2); Phosphatidylglycerophosphatase and protein-tyrosine phosphatase 1 (Ptpmt1, G3V7B6); CDP-diacylglycerol--glycerol-3-phosphate 3-phosphatidyltransferase (Pgs1, D4A5W8); Cardiolipin synthase (CMP-forming) (Crls1, Q5U2V5); Glycerol-3-phosphate dehydrogenase [NAD(+)] (Gpd1l, D3ZAP9); Glycerol-3-phosphate acyltransferase 2, mitochondrial (Gpat2, D3ZI76); 1-acylglycerol-3-phosphate O-acyltransferase 1

Metabolites:
CDP-DG(16:0/16:0); CDP-DG(18:0/18:0); CL(16:0/16:0/18:0/18:0); Coenzyme A; Cytidine monophosphate; Cytidine triphosphate; Dihydroxyacetone phosphate; Glycerol 3-phosphate; Hydrogen Ion; LPA(16:0/0:0); NAD; NADH; PA(16:0/16:0); PG(16:0/16:0); PGP(16:0/16:0); Palmityl-CoA; Phosphate; Pyrophosphate; Water

Reactions and transport:
1. NADH + Dihydroxyacetone phosphate + Hydrogen Ion => NAD + Glycerol 3-phosphate; enzyme: Glycerol-3-phosphate dehydrogenase [NAD(+)], cytoplasmic (Gpd1l)
2. Palmityl-CoA + Glycerol 3-phosphate => Coenzyme A + LPA(16:0/0:0); enzyme: Glycerol-3-phosphate acyltransferase 2, mitochondrial (Gpat2)
3. Palmityl-CoA + LPA(16:0/0:0) => Coenzyme A + PA(16:0/16:0); enzyme: 1-acylglycerol-3-phosphate O-acyltransferase 1
4. Transport: PA(16:0/16:0) [Mitochondrial Outer Membrane] => PA(16:0/16:0) [Mitochondrial Inner Membrane]
5. Cytidine triphosphate + PA(16:0/16:0) => Pyrophosphate + CDP-DG(16:0/16:0); enzyme: Phosphatidate cytidylyltransferase (Cds2); EC 2.7.7.41
6. Glycerol 3-phosphate + CDP-DG(16:0/16:0) => Cytidine monophosphate + PGP(16:0/16:0); enzyme: CDP-diacylglycerol--glycerol-3-phosphate 3-phosphatidyltransferase (Pgs1); EC 2.7.8.5
7. Water + PGP(16:0/16:0) => PG(16:0/16:0) + Phosphate; enzyme: Phosphatidylglycerophosphatase and protein-tyrosine phosphatase 1 (Ptpmt1)
8. PG(16:0/16:0) + CDP-DG(18:0/18:0) => Cytidine monophosphate + CL(16:0/16:0/18:0/18:0); enzyme: Cardiolipin synthase (CMP-forming) (Crls1)

Linked pathways:
Glycolysis via Dihydroxyacetone phosphate